S6_minglc_871_04-11-2021 (andreas-wagner-uzh/community-assembly-2022), a genome-scale metabolic model of an organism or community that the file does not name: subsystems with one or two reactions
The model file names no subsystems; reactions are grouped by the subsystem or pathway that their identifiers have in BiGG, VMH, KEGG or MetaCyc, so a group may be only a fragment of its pathway.

Taurine and hypotaurine metabolism
1. 3-Sulfoalanine carboxy-lyase
   L-Cysteate => CO2 + taur  (cytosol)
2. taurine:pyruvate aminotransferase
   Pyruvate + taur <=> L-Alanine + Sulfoacetaldehyde  (cytosol)

Histidine metabolism
1. N-Formimino-L-glutamate iminohydrolase
   H2O + N-Formimino-L-glutamate => NH3 + N-Formyl-L-glutamate  (cytosol)
2. beta-Alanyl-N(pai)-methyl-L-histidine hydrolase
   H2O + Anserine => ala-B + 1-Methylhistidine  (cytosol)

Polyketide sugar unit biosynthesis
1. dTDP-4-oxo-2,6-dideoxy-D-glucose:NADP+ 3-oxidoreductase
   NADPH + H+ + dTDP-3,4-dioxo-2,6-dideoxy-D-glucose <=> NADP + dTDP-4-oxo-2,6-dideoxy-alpha-D-glucose  (cytosol)

Vitamin B6 metabolism
1. Pyridoxamine:oxaloacetate aminotransferase
   Oxaloacetate + pydam <=> L-Aspartate + pydx  (cytosol)
2. pyridoxine 5'-phosphate synthase
   dxyl5p + 3-Amino-2-oxopropyl phosphate => 2 H2O + Phosphate + pdx5p  (cytosol)

acetyl-CoA biosynthesis II (NADP-dependent pyruvate dehydrogenase)
1. pyruvate:NADP+ 2-oxidoreductase (CoA-acetylating)
   NADP + CoA + Pyruvate <=> NADPH + CO2 + Acetyl-CoA + H+  (cytosol)

propene degradation
1. 2-(2-(S)-Hydroxypropylthio)ethanesulfonate dehydrogenase
   NAD + 2-(S)-Hydroxypropyl-CoM <=> NADH + H+ + 2-Oxopropyl-CoM  (cytosol)

Tropane, piperidine and pyridine alkaloid biosynthesis
1. rxn12064
   L-Pipecolate => 2 H+ + delta1-Piperideine-6-L-carboxylate  (cytosol)
2. rxn12081
   Littorine <=> Daturine  (cytosol)

Inositol phosphate metabolism
1. 2,4,6/3,5-Pentahydroxycyclohexanone hydro-lyase
   2-Inosose <=> H2O + DKDI  (cytosol)
2. rxn12147
   H2O + DKDI => 5-Deoxy glucuronic acid  (cytosol)

beta-alanine biosynthesis II
1. Propanoate:CoA ligase (AMP-forming)
   ATP + CoA + ppa <=> PPi + AMP + Propionyl-CoA  (cytosol)

alliin metabolism
1. 2-Aminoacrylate aminohydrolase
   H2O + Dehydroalanine <=> NH3 + Pyruvate  (cytosol)

Xylene degradation
1. 2-Hydroxymuconate semialdehyde
   H2O + NAD + 2-Hydroxy-5-methyl-cis,cis-muconic semialdehyde => NADH + H+ + 2-Hydroxy-5-methyl-cis,cis-muconate  (cytosol)
2. 2-hydroxymuconic semi-aldehyde (m-xylene)
   H2O + 2-Hydroxy-6-oxo-hept-2,4-dienoate => Acetate + op4en  (cytosol)

L-cysteine biosynthesis III (from L-homocysteine)
1. L-cystathionine cysteine-lyase
   (2R)-2-azaniumyl-4-{[(2R)-2-azaniumyl-2-carboxylatoethyl]sulfanyl}butanoate <=> L-Cysteine + 2-Aminobut-2-enoate  (cytosol)

glycolysis V (Pyrococcus)
1. ADP:D-glucose 6-phosphotransferase
   ADP + D-Glucose <=> AMP + D-glucose-6-phosphate  (cytosol)

4-hydroxyphenylacetate degradation
1. rxn02882
   H2O + 2-Oxohept-3-enedioate => 4-Hydroxy-2-ketopimelate  (cytosol)

superpathway of pentose and pentitol degradation
1. D-Arabinono-1,4-lactone lactonohydrolase
   H2O + D-Arabinono-1,4-lactone <=> D-Arabinonate  (cytosol)
2. D-Arabinonate hydro-lyase
   D-Arabinonate <=> H2O + 2-Dehydro-3-deoxy-L-pentonate  (cytosol)

Caprolactam degradation
1. rxn03456
   6-Oxohexanoate <=> H2O + Cyclohexan-1,2-dione  (cytosol)

D-arabinose degradation II
1. D-Arabinose ketol-isomerase
   D-Arabinose <=> D-Ribulose  (cytosol)

L-arginine degradation XI
1. rxn02327
   urea + 2-Oxo-5-aminovalerate <=> H2O + 2-Oxo-5-guanidinopentanoate  (cytosol)

Insect hormone biosynthesis
1. Ecdysone:oxygen 3-oxidoreductase
   O2 + Ecdysone => H2O2 + 3-Dehydroecdysone  (cytosol)
2. rxn11527
   NADH + H+ + 3-Dehydroecdysone => NAD + Ecdysone  (cytosol)

L-methionine degradation II
1. L-methionine methanethiol-lyase
   L-Methionine <=> MTTL + 2-Aminobut-2-enoate  (cytosol)

conversion of succinate to propanoate
1. Methylmalonyl-CoA carboxy-lyase
   Methylmalonyl-CoA <=> CO2 + Propionyl-CoA  (cytosol)

Atrazine degradation
1. Cyanuric acid amidohydrolase
   2 H2O + Cyanuric acid => H2CO3 + Biuret  (cytosol)

Butirosin and neomycin biosynthesis
1. FMNH2:NADP+ oxidoreductase
   NADP + fmnh2 <=> NADPH + fmn + H+  (cytosol)

Chloroalkane and chloroalkene degradation
1. Formaldehyde:NAD+ oxidoreductase
   H2O + NAD + Formaldehyde => NADH + for + H+  (cytosol)

Retinol metabolism
1. 11-cis-Retinol:NAD+ oxidoreductase
   NAD + 11-cis-Retinol <=> NADH + H+ + 11-cis-Retinal  (cytosol)
2. Palmitoyl-CoA:retinol O-acyltransferase
   Palmitoyl-CoA + 11-cis-Retinol => CoA + 11-cis-Retinyl palmitate  (cytosol)

Porphyrin and chlorophyll metabolism
1. rxn07589
   S-Adenosyl-L-methionine + Cobalt-precorrin 7 => CO2 + S-Adenosyl-homocysteine + Cobalt-precorrin 8  (cytosol)
2. Bilirubin:oxygen oxidoreductase
   O2 + 2 Bilirubin => 2 H2O + 2 Biliverdin  (cytosol)

Valine, leucine and isoleucine biosynthesis
1. rxn05109
   H2O + Pyruvate + Acetyl-CoA => CoA + D-Citramalate  (cytosol)
2. rxn02751
   H2O + Citraconate => D-erythro-3-Methylmalate  (cytosol)

Riboflavin metabolism
1. GTP 7,8-8,9-dihydrolase (pyrophosphate-forming)
   3 H2O + GTP => PPi + for + 25drapp  (cytosol)
2. 2,5-Diamino-6-hydroxy-4-(5-phosphoribosylamino)-pyrimidine
   H2O + 25drapp => NH3 + 5apru  (cytosol)

rosmarinic acid biosynthesis I
1. (R)-3-(4-hydroxyphenyl)lactate:NAD+ 2-oxidoreductase
   NAD + (R)-3-(4-Hydroxyphenyl)lactate <=> NADH + H+ + p-hydroxyphenylpyruvate  (cytosol)

Carbon fixation pathways in prokaryotes
1. rxn00286
   Succinyl-CoA + L-Malate <=> Succinate + Malyl-CoA  (cytosol)

arachidonate metabolites biosynthesis
1. (5Z)-(15S)-11alpha-hydroxy-9,15-dioxoprostanoate:NADP+
   NADP + (5Z)-(15S)-11alpha-Hydroxy-9,15-dioxoprostanoate <=> NADPH + H+ + (5Z,13E)-11alpha-Hydroxy-9,15-dioxoprost-13-enoate  (cytosol)

Styrene degradation
1. phenylacetonitrile aminohydrolase
   2 H2O + Benzyl cyanide => NH3 + pac  (cytosol)

Ubiquinone and other terpenoid-quinone biosynthesis
1. 4-Hydroxyphenylpyruvate:oxygen oxidoreductase
   O2 + p-hydroxyphenylpyruvate => CO2 + Homogentisate  (cytosol)
2. 4-hydroxycinnamate formation
   HPL => H2O + 4-Coumarate  (cytosol)

D-Alanine metabolism
1. D-Alanine:2-oxoglutarate aminotransferase
   2-Oxoglutarate + D-Alanine <=> Pyruvate + glu-D  (cytosol)

Carbon fixation in photosynthetic organisms
1. D-Fructose-6-phosphate D-erythrose-4-phosphate-lyase
   Phosphate + D-fructose-6-phosphate => H2O + actp + D-Erythrose4-phosphate  (cytosol)

beta-Alanine metabolism
1. 3-Aminopropanoate:2-oxoglutarate aminotransferase
   2-Oxoglutarate + ala-B <=> L-Glutamate + 3-Oxopropanoate  (cytosol)
2. L-Lysine:beta-alanine ligase (AMP-forming)
   ATP + L-Lysine + ala-B <=> PPi + AMP + beta-Alanyl-L-lysine  (cytosol)

C5-Branched dibasic acid metabolism
1. cis-Aconitate carboxy-lyase
   acon-C => CO2 + Itaconate  (cytosol)

Fatty acid elongation
1. trans-Dec-2-enoyl-CoA reductase
   NADPH + H+ + (2E)-Decenoyl-CoA => NADP + Decanoyl-CoA  (cytosol)
2. trans-Hexadec-2-enoyl-CoA reductase
   NADPH + H+ + hdcoa => NADP + Palmitoyl-CoA  (cytosol)

Isoquinoline alkaloid biosynthesis
1. Monophenol,L-dopa:oxygen oxidoreductase
   NADH + O2 + H+ + tym => H2O + NAD + dopa  (cytosol)

TCA cycle IV (2-oxoglutarate decarboxylase)
1. 2-Oxoglutarate carboxy-lyase
   2-Oxoglutarate <=> CO2 + 4-Oxobutanoate  (cytosol)

L-valine degradation I
1. 3-Methyl-2-oxobutanoate:NAD+ oxidoreductase
   NAD + CoA + 3mob <=> NADH + CO2 + H+ + Isobutyryl-CoA  (cytosol)

Chlorocyclohexane and chlorobenzene degradation
1. 1,2,4-trihydroxybenzene:NAD oxidoreductase
   NADH + H+ + Hydroxybenzoquinone => NAD + Hydroxyquinol  (cytosol)

DDT degradation
1. rxn03565
   H2O + DDOH => 4 H+ + DDA  (cytosol)

Streptomycin biosynthesis
1. 1D-myo-inositol-3-phosphate lyase (isomerizing)
   D-glucose-6-phosphate => Inositol 3-phosphate  (cytosol)

D-Arginine and D-ornithine metabolism
1. L-Arginine racemase
   L-Arginine <=> D-Arginine  (cytosol)
2. D-Arginine:oxygen oxidoreductase (deaminating)
   H2O + O2 + D-Arginine => NH3 + H2O2 + 2-Oxo-5-guanidinopentanoate  (cytosol)

Biosynthesis of unsaturated fatty acids
1. rxn11718
   H2O + Arachidonyl-CoA => CoA + Arachidonate  (cytosol)

L-lysine degradation IX
1. L-Lysine:pyruvate aminotransferase
   Pyruvate + L-Lysine <=> L-Alanine + Allysine  (cytosol)

Cyanoamino acid metabolism
1. 4-Hydroxymandelonitrile hydroxybenzaldehyde-lyase
   (S)-4-Hydroxymandelonitrile => H+ + HCN + p-Hydroxybenzaldehyde  (cytosol)

Penicillin and cephalosporin biosynthesis
1. Cephalosporin-C acetylhdrolase
   H2O + Cephalosporin C => Acetate + Deacetylcephalosporin C  (cytosol)

L-proline biosynthesis IV
1. 2,5-Diaminopentanoate:2-oxoglutarate aminotransferase
   2-Oxoglutarate + orn <=> L-Glutamate + 2-Oxo-5-aminovalerate  (cytosol)

Citrate cycle (TCA cycle)
1. Oxalosuccinate:NADP+ oxidoreductase (decarboxylating)
   Oxalosuccinate <=> CO2 + 2-Oxoglutarate  (cytosol)

L-proline biosynthesis II (from arginine)
1. L-Citrulline N5-carbamoyldihydrolase
   H2O + citr-L <=> CO2 + NH3 + Ornithine  (cytosol)

Steroid biosynthesis
1. Cholesterol:NAD+ delta7-oxidoreductase
   NADH + H+ + Provitamin D3 => NAD + Cholesterol  (cytosol)

superpathway of purines degradation in plants
1. Guanosine aminohydrolase
   H2O + gsn <=> NH3 + xtsn  (cytosol)

Valine, leucine and isoleucine degradation
1. L-leucine:NAD+ oxidoreductase(deaminating)
   H2O + NAD + L-Leucine <=> NADH + NH3 + H+ + 4mop  (cytosol)